Phenylalanine, tyrosine and tryptophan biosynthesis in Streptococcus pyogenes M1 476
Subsystem of 1207470.4 (emmamglass/Bacterial_Pathogens_GENRE_Database), a genome-scale metabolic model of Streptococcus pyogenes M1 476. It holds 14 reactions and 20 genes.
The model file names no subsystems; reactions are grouped by the subsystem or pathway that their identifiers have in BiGG, VMH, KEGG or MetaCyc, so a group may be only a fragment of its pathway.
Identifiers like spy:SPy_1584 are KEGG genes, often of other species, which seem to stand in for this genome's matching genes.

1. Shikimate 5-Dehydrogenase (rxn27110_c), EC 1.1.1.25, 1.1.1.282
   Shikimate + NADP ⇌ 3-Dehydroshikimate + NADPH + H+  (cytosol)
   Genes: spy:SPy_1584 or spz:M5005_Spy0441

2. 3-DEHYDROQUINATE-DEHYDRATASE-RXN (rxn30580_c), EC 4.2.1.10
   5-Dehydroquinate ⇌ H2O + 3-Dehydroshikimate  (cytosol)
   Genes: spy:SPy_0809

3. L-Arogenate hydro-lyase (decarboxylating) (rxn19253_c), EC 4.2.1.51, 4.2.1.91
   Pretyrosine + H+ → L-Phenylalanine + H2O + CO2  (cytosol)
   Genes: pge:LG71_10090 or ipo:Ilyop_1568 or amim:MIM_c06300 or vow:A9237_17550 or mpri:MP3633_1170

4. L-arogenate:2-oxoglutarate aminotransferase (rxn37694_c), EC 2.6.1.57, 2.6.1.78
   Oxaloacetate + Pretyrosine ⇌ L-Aspartate + Prephenate  (cytosol)
   Genes: mdv:C5Q96_00430

5. Prephenate Dehydratase (rxn33346_c), EC 4.2.1.51, 4.2.1.91
   H+ + Prephenate → Phenylpyruvate + H2O + CO2  (cytosol)
   Genes: pge:LG71_10090 or ipo:Ilyop_1568 or amim:MIM_c06300 or vow:A9237_17550 or mpri:MP3633_1170

6. ATP:shikimate 3-phosphotransferase (rxn38710_c), EC 2.7.1.71
   ATP + Shikimate ⇌ ADP + H+ + 3-phosphoshikimate  (cytosol)
   Genes: spy:SPy_1351 or spg:SpyM3_1026

7. 3-Phosphoshikimate 1-Carboxyvinyltransferase (rxn33166_c), EC 2.5.1.19
   3-phosphoshikimate + Phosphoenolpyruvate → 5-O--1-Carboxyvinyl-3-phosphoshikimate + Phosphate  (cytosol)
   Genes: spya:A20_1135c

8. Chorismate Synthase (rxn32460_c), EC 4.2.3.5
   5-O--1-Carboxyvinyl-3-phosphoshikimate → Phosphate + Chorismate  (cytosol)
   Genes: spy:SPy_0810

9. Chorismate Mutase (rxn33299_c), EC 5.4.99.5
   Chorismate → Prephenate  (cytosol)
   Genes: spy:SPy_0722

10. ANS (rxn38043_c), EC 4.1.3.27
   L-Glutamine + Chorismate → Pyruvate + L-Glutamate + H+ + Anthranilate  (cytosol)
   Genes: spy:SPy_1991 or bxe:Bxe_A0954 or sen:SACE_5354

11. ANPRT (rxn38274_c), EC 2.4.2.18
   Anthranilate + PRPP → N-5-phosphoribosyl-anthranilate + PPi + H+  (cytosol)
   Genes: daa:AKL17_1428

12. Chorismate Pyruvate-Lyase (Amino-Accepting; Anthranilate-Forming) (rxn32242_c), EC 4.1.3.27
   NH3 + Chorismate → H2O + Pyruvate + H+ + Anthranilate  (cytosol)
   Genes: spy:SPy_1991 or bxe:Bxe_A0954 or sen:SACE_5354

13. Dahpsyn-Rxn.N (rxn38069_c), EC 2.5.1.54, 4.1.2.15
   H2O + Phosphoenolpyruvate + D-Erythrose4-phosphate → Phosphate + DAHP  (cytosol)
   Genes: spy:SPy_1576

14. 3-Dehydroquinate-Synthase-Rxn.D (rxn32559_c), EC 4.2.3.4
   DAHP → Phosphate + 5-Dehydroquinate  (cytosol)
   Genes: spy:SPy_1577

Genes: spy:SPy_1584, spz:M5005_Spy0441, spy:SPy_0722, pge:LG71_10090, ipo:Ilyop_1568, amim:MIM_c06300, vow:A9237_17550, mpri:MP3633_1170, mdv:C5Q96_00430, daa:AKL17_1428, spya:A20_1135c, spy:SPy_0809, spy:SPy_1991, bxe:Bxe_A0954, sen:SACE_5354, spy:SPy_0810, spy:SPy_1577, spy:SPy_1351, spg:SpyM3_1026, spy:SPy_1576